657310.3 (emmamglass/PATHGENN): Transport
Organism: Enterococcus faecalis
35 reactions.
The model file names no subsystems; reactions are grouped by the subsystem or pathway that their identifiers have in BiGG, VMH, KEGG or MetaCyc, so a group may be only a fragment of its pathway.

1. L-isoleucine transport via diffusion (extracellular to periplasm)
   L-Isoleucine [extracellular] -> L-Isoleucine [cytosol]

2. L-lysine transport via diffusion (extracellular to periplasm)
   L-Lysine [extracellular] -> L-Lysine [cytosol]

3. TRANS-RXN0-240.cp
   BIOT [extracellular] -> BIOT [cytosol]

4. L-cysteine transport via diffusion (extracellular to periplasm)
   L-Cysteine [extracellular] -> L-Cysteine [cytosol]

5. Potassium uptake, EC 1.A.1.-.-
   K+ [extracellular] -> K+ [cytosol]

6. cobalt (Co+2) transport via diffusion (extracellular to periplasm)
   Co2+ [extracellular] -> Co2+ [cytosol]

7. L-methionine transport via diffusion (extracellular to periplasm)
   L-Methionine [extracellular] -> L-Methionine [cytosol]

8. Folate Transport (Plasma Membrane)
   Folate [extracellular] -> Folate [cytosol]

9. L-Isoleucine Transport In Via Sodium Symport
   Na+ [extracellular] + L-Isoleucine [extracellular] -> Na+ [cytosol] + L-Isoleucine [cytosol]

10. L-histidine transport via diffusion (extracellular to periplasm)
   L-Histidine [extracellular] -> L-Histidine [cytosol]

11. Trans-Rxnbwi-115362.Ce.Maizeexp.Val_Val
   L-Valine [extracellular] -> L-Valine [cytosol]

12. L-tyrosine transport via diffusion (extracellular to periplasm)
   L-Tyrosine [extracellular] -> L-Tyrosine [cytosol]

13. chloride (Cl-1) transport via diffusion (extracellular to periplasm)
   Cl- [extracellular] -> Cl- [cytosol]

14. Hypoxanthine transport via diffusion (extracellular to periplasm)
   HYXN [extracellular] -> HYXN [cytosol]

15. Trans-Rxnavi-26433.Ce.Brachyexp.2-Deoxyribose_2-Deoxyribose
   Thyminose [extracellular] -> Thyminose [cytosol]

16. L-arginine transport via diffusion
   L-Arginine [extracellular] -> L-Arginine [cytosol]

17. calcium (Ca+2) transport via diffusion (extracellular to periplasm)
   Ca2+ [extracellular] -> Ca2+ [cytosol]

18. tryptophan uptake
   L-Tryptophan [extracellular] -> L-Tryptophan [cytosol]

19. magnesium transport in/out via permease (no H+), EC 1.A.35.-.-
   Mg [extracellular] -> Mg [cytosol]

20. Nicotinamide Transport
   Nicotinamide [extracellular] -> Nicotinamide [cytosol]

21. manganese transport in via permease (no H+)
   Mn2+ [extracellular] -> Mn2+ [cytosol]

22. Riboflavin permease
   Riboflavin [extracellular] -> Riboflavin [cytosol]

23. -
   L-Glutamate [extracellular] + L-Proline [extracellular] -> L-Glutamate [cytosol] + L-Proline [cytosol]

24. phosphate transport via diffusion (extracellular to periplasm)
   Phosphate [extracellular] -> Phosphate [cytosol]

25. cytosine transport via diffusion (extracellular to periplasm)
   Cytosine [extracellular] -> Cytosine [cytosol]

26. L-leucine transport via diffusion (extracellular to periplasm)
   L-Leucine [extracellular] -> L-Leucine [cytosol]

27. Pyridoxine active transporter
   H2O [cytosol] + ATP [cytosol] + Pyridoxol [extracellular] -> ADP [cytosol] + Phosphate [cytosol] + H+ [cytosol] + Pyridoxol [cytosol]

28. L-serine transport via diffusion (extracellular to periplasm)
   L-Serine [extracellular] -> L-Serine [cytosol]

29. L-glutamine transport via diffusion (extracellular to periplasm)
   L-Glutamine [extracellular] -> L-Glutamine [cytosol]

30. Trans-Rxnbwi-115362.Ce.Maizeexp.Gly_Gly
   Glycine [extracellular] -> Glycine [cytosol]

31. Trans-Rxnbwi-115362.Ce.Maizeexp.Asn_Asn
   L-Asparagine [extracellular] -> L-Asparagine [cytosol]

32. aspartate-glutamate peroxisomal shuttle
   L-Glutamate [extracellular] + L-Aspartate [extracellular] -> L-Glutamate [cytosol] + L-Aspartate [cytosol]

33. glucose transport via diffusion (extracellular to periplasm)
   D-Glucose [extracellular] -> D-Glucose [cytosol]

34. L-phenylalanine transport via diffusion (extracellular to periplasm)
   L-Phenylalanine [extracellular] -> L-Phenylalanine [cytosol]

35. L-threonine transport via diffusion (extracellular to periplasm)
   L-Threonine [extracellular] -> L-Threonine [cytosol]